Cardiolipin Biosynthesis CL(18:1(9Z)/22:6(4Z,7Z,10Z,13Z,16Z,19Z)/22:5(7Z,10Z,13Z,16Z,19Z)/14:0) (PW299563)

Organism: Mus musculus
Category: Metabolic
Propagated by homology from PW218088

Description:
Cardiolipin (CL) is an important component of the inner mitochondrial membrane where it constitutes about 20% of the total lipid composition. It is essential for the optimal function of numerous enzymes that are involved in mitochondrial energy metabolism (Wikipedia). Cardiolipin biosynthesis occurs mainly in the mitochondria, but there also exists an alternative synthesis route for CDP-diacylglycerol that takes place in the endoplasmic reticulum. This second route may supplement this pathway. All membrane-localized enzymes are coloured dark green in the image. First, dihydroxyacetone phosphate (or glycerone phosphate) from glycolysis is used by the cytosolic enzyme glycerol-3-phosphate dehydrogenase [NAD(+)] to synthesize sn-glycerol 3-phosphate. Second, the mitochondrial outer membrane enzyme glycerol-3-phosphate acyltransferase esterifies an acyl-group to the sn-1 position of sn-glycerol 3-phosphate to form 1-acyl-sn-glycerol 3-phosphate (lysophosphatidic acid or LPA). Third, the enzyme 1-acyl-sn-glycerol-3-phosphate acyltransferase converts LPA into phosphatidic acid (PA or 1,2-diacyl-sn-glycerol 3-phosphate) by esterifying an acyl-group to the sn-2 position of the glycerol backbone. PA is then transferred to the inner mitochondrial membrane to continue cardiolipin synthesis. Fourth, magnesium-dependent phosphatidate cytidylyltransferase catalyzes the conversion of PA into CDP-diacylglycerol. Fifth, CDP-diacylglycerol--glycerol-3-phosphate 3-phosphatidyltransferase synthesizes phosphatidylglycerophosphate (PGP). Sixth, phosphatidylglycerophosphatase and protein-tyrosine phosphatase dephosphorylates PGP to form phosphatidylglycerol (PG). Last, cardiolipin synthase catalyzes the synthesis of cardiolipin by transferring a phosphatidyl group from a second CDP-diacylglycerol to PG. It requires a divalent metal cation cofactor.

Proteins:
Glycerol-3-phosphate dehydrogenase [NAD(+)], cytoplasmic (Gpd1, P13707); Glycerol-3-phosphate dehydrogenase [NAD(+)], cytoplasmic (Gpd1, Q5DTS5); 1-Acyl-sn-glycerol-3-phosphate acyltransferase epsilon (Agpat5, Q9D1E8); 1-acyl-sn-glycerol-3-phosphate acyltransferase epsilon (Agpat5, Q8CGN6); Phosphatidate cytidylyltransferase 2 (Cds2, Q99L43); Phosphatidate cytidylyltransferase 2 (Cds2, Q6NSU1); CDP-diacylglycerol--glycerol-3-phosphate 3-phosphatidyltransferase, mitochondrial (Pgs1, Q8BHF7); CDP-diacylglycerol--glycerol-3-phosphate 3-phosphatidyltransferase, mitochondrial (Pgs1, Q8R4R7); Phosphatidylglycerophosphatase and protein-tyrosine phosphatase 1 (Ptpmt1, Q66GT5); Phosphatidylglycerophosphatase and protein-tyrosine phosphatase 1 (Ptpmt1, Q9D622); Glycerol-3-phosphate acyltransferase; Cardiolipin synthase

Genes in the diagram:
Gpam, Crls1

Metabolites:
CDP-DG(18:1(9Z)/22:6(4Z,7Z,10Z,13Z,16Z,19Z)); Coenzyme A; Cytidine monophosphate; Cytidine triphosphate; Dihydroxyacetone phosphate; Docosahexaenoyl-CoA; Glycerol 3-phosphate; Hydrogen Ion; LysoPA(18:1(9Z)/0:0); NAD; NADH; Oleoyl-CoA; PA(18:1(9Z)/22:6(4Z,7Z,10Z,13Z,16Z,19Z)); PG(16:0/16:0); PGP(18:1(9Z)/22:6(4Z,7Z,10Z,13Z,16Z,19Z)); Phosphate; Pyrophosphate; Water

Reactions among these elements:
1. Dihydroxyacetone phosphate + NADH => Glycerol 3-phosphate + NAD; catalyst: Glycerol-3-phosphate dehydrogenase [NAD(+)], cytoplasmic (Gpd1)
2. Oleoyl-CoA + Glycerol 3-phosphate => Coenzyme A + LysoPA(18:1(9Z)/0:0); catalyst: Glycerol-3-phosphate acyltransferase (Gpam), glycerol-3-phosphate acyltransferase
3. LysoPA(18:1(9Z)/0:0) + Docosahexaenoyl-CoA => PA(18:1(9Z)/22:6(4Z,7Z,10Z,13Z,16Z,19Z)) + Coenzyme A; catalyst: 1-Acyl-sn-glycerol-3-phosphate acyltransferase epsilon (Agpat5)
4. Cytidine triphosphate + PA(18:1(9Z)/22:6(4Z,7Z,10Z,13Z,16Z,19Z)) => Pyrophosphate + CDP-DG(18:1(9Z)/22:6(4Z,7Z,10Z,13Z,16Z,19Z)); catalyst: Phosphatidate cytidylyltransferase 2 (Cds2)
5. CDP-DG(18:1(9Z)/22:6(4Z,7Z,10Z,13Z,16Z,19Z)) + Glycerol 3-phosphate => PGP(18:1(9Z)/22:6(4Z,7Z,10Z,13Z,16Z,19Z)) + Cytidine monophosphate; catalyst: CDP-diacylglycerol--glycerol-3-phosphate 3-phosphatidyltransferase, mitochondrial (Pgs1)